SRR9274708.asm1 (Gibbons-Lab/2021_microbiome_course_data): Lipid Metabolism
Organism: an organism or community that the file does not name
6 reactions and 3 genes.
The model file names no subsystems; reactions are grouped by the subsystem or pathway that their identifiers have in BiGG, VMH, KEGG or MetaCyc, so a group may be only a fragment of its pathway.

1. Glycerate kinase
   ATP + (R)-Glycerate -> 3-Phospho-D-glycerate + ADP + H+  (cytosol)
   Genes: k141_48_90

2. Glycerophosphodiester phosphodiesterase (Glycerophosphocholine)
   Sn-Glycero-3-phosphocholine + H2O -> Choline + Glycerol 3-phosphate + H+  (extracellular space)
   Genes: k141_34_38

3. Glycerophosphodiester phosphodiesterase (Glycerophosphoethanolamine)
   Glycerophosphoglycerol + H2O -> Glycerol 3-phosphate + Glycerol + H+  (extracellular space)
   Genes: k141_34_38

4. Glycerophosphodiester phosphodiesterase (Glycerophosphoserine)
   Glycerophosphoserine + H2O -> Glycerol 3-phosphate + H+ + L-Serine  (extracellular space)
   Genes: k141_34_38

5. Glycerophosphodiester phosphodiesterase (Glycerophosphoglycerol)
   Glycerophosphoglycerol [extracellular space] + H2O [cytosol] -> Glycerol 3-phosphate [cytosol] + Glycerol [cytosol] + H+ [cytosol]
   Genes: k141_34_38

6. NAD diphosphatase, peroxisomal
   H2O + Nicotinamide adenine dinucleotide <-> AMP + NMN + 2 H+  (cytosol)
   Genes: k141_23_17

Genes: k141_48_90, k141_34_38, k141_23_17